A KEGG organism pathway
Organism: Acetomicrobium mobile (Prokaryotes > Bacteria > Synergistota > Acetomicrobium) (part 1 of 5)
Projected from a reference pathway through KEGG orthologs, so not all of it need apply to this organism.

## Reaction sequence 1
1. Acetyl-[acyl-carrier protein] + Malonyl-[acyl-carrier protein] <=> Acetoacetyl-[acp]. Acetyl-[acyl-carrier protein] + Malonyl-[acyl-carrier protein] <=> Acetoacetyl-[acp] + CO2 + Acyl-carrier protein (R04355, EC 2.3.1.179). Catalysed by 3-oxoacyl-[acyl-carrier-protein] synthase II: Anamo_0621.
2. Acetoacetyl-[acp] <=> (3R)-3-Hydroxybutanoyl-[acyl-carrier protein]. (3R)-3-Hydroxybutanoyl-[acyl-carrier protein] + NADP+ <=> Acetoacetyl-[acp] + NADPH + H+ (R04533, EC 1.1.1.100). Catalysed by 3-oxoacyl-[acyl-carrier protein] reductase: Anamo_0194, Anamo_0619, Anamo_2078.
3. (3R)-3-Hydroxybutanoyl-[acyl-carrier protein] <=> But-2-enoyl-[acyl-carrier protein]. (3R)-3-Hydroxybutanoyl-[acyl-carrier protein] <=> But-2-enoyl-[acyl-carrier protein] + H2O (R04428, EC 4.2.1.59). Catalysed by 3-hydroxyacyl-[acyl-carrier-protein] dehydratase: Anamo_0313.
4. But-2-enoyl-[acyl-carrier protein] <=> Butyryl-[acp]. Butyryl-[acp] + NAD+ <=> But-2-enoyl-[acyl-carrier protein] + NADH + H+ (R04429, EC 1.3.1.9). Catalysed by enoyl-[acyl-carrier protein] reductase II: Anamo_0617.
5. Butyryl-[acp] + Malonyl-[acyl-carrier protein] <=> 3-Oxohexanoyl-[acp]. Butyryl-[acp] + Malonyl-[acyl-carrier protein] <=> 3-Oxohexanoyl-[acp] + CO2 + Acyl-carrier protein (R04952, EC 2.3.1.179). Catalysed by 3-oxoacyl-[acyl-carrier-protein] synthase II: Anamo_0621.
6. 3-Oxohexanoyl-[acp] <=> (3R)-3-Hydroxyhexanoyl-[acyl-carrier protein]. (3R)-3-Hydroxyhexanoyl-[acyl-carrier protein] + NADP+ <=> 3-Oxohexanoyl-[acp] + NADPH + H+ (R04953, EC 1.1.1.100). Catalysed by 3-oxoacyl-[acyl-carrier protein] reductase: Anamo_0194, Anamo_0619, Anamo_2078.
7. (3R)-3-Hydroxyhexanoyl-[acyl-carrier protein] <=> trans-Hex-2-enoyl-[acp]. (3R)-3-Hydroxyhexanoyl-[acyl-carrier protein] <=> trans-Hex-2-enoyl-[acp] + H2O (R04954, EC 4.2.1.59). Catalysed by 3-hydroxyacyl-[acyl-carrier-protein] dehydratase: Anamo_0313.
8. trans-Hex-2-enoyl-[acp] <=> Hexanoyl-[acp]. Hexanoyl-[acp] + NAD+ <=> trans-Hex-2-enoyl-[acp] + NADH + H+ (R04955, EC 1.3.1.9). Catalysed by enoyl-[acyl-carrier protein] reductase II: Anamo_0617.
9. Hexanoyl-[acp] + Malonyl-[acyl-carrier protein] <=> 3-Oxooctanoyl-[acp]. Hexanoyl-[acp] + Malonyl-[acyl-carrier protein] <=> 3-Oxooctanoyl-[acp] + CO2 + Acyl-carrier protein (R04957, EC 2.3.1.179). Catalysed by 3-oxoacyl-[acyl-carrier-protein] synthase II: Anamo_0621.
10. 3-Oxooctanoyl-[acp] <=> (3R)-3-Hydroxyoctanoyl-[acyl-carrier protein]. (3R)-3-Hydroxyoctanoyl-[acyl-carrier protein] + NADP+ <=> 3-Oxooctanoyl-[acp] + NADPH + H+ (R04536, EC 1.1.1.100). Catalysed by 3-oxoacyl-[acyl-carrier protein] reductase: Anamo_0194, Anamo_0619, Anamo_2078.
11. (3R)-3-Hydroxyoctanoyl-[acyl-carrier protein] <=> trans-Oct-2-enoyl-[acp]. (3R)-3-Hydroxyoctanoyl-[acyl-carrier protein] <=> trans-Oct-2-enoyl-[acp] + H2O (R04537, EC 4.2.1.59). Catalysed by 3-hydroxyacyl-[acyl-carrier-protein] dehydratase: Anamo_0313.
12. trans-Oct-2-enoyl-[acp] <=> Octanoyl-[acp]. Octanoyl-[acp] + NAD+ <=> trans-Oct-2-enoyl-[acp] + NADH + H+ (R04958, EC 1.3.1.9). Catalysed by enoyl-[acyl-carrier protein] reductase II: Anamo_0617.
13. Octanoyl-[acp] + Malonyl-[acyl-carrier protein] <=> 3-Oxodecanoyl-[acp]. Octanoyl-[acp] + Malonyl-[acyl-carrier protein] <=> 3-Oxodecanoyl-[acp] + CO2 + Acyl-carrier protein (R04960, EC 2.3.1.179). Catalysed by 3-oxoacyl-[acyl-carrier-protein] synthase II: Anamo_0621.
14. 3-Oxodecanoyl-[acp] <=> (3R)-3-Hydroxydecanoyl-[acyl-carrier protein]. (3R)-3-Hydroxydecanoyl-[acyl-carrier protein] + NADP+ <=> 3-Oxodecanoyl-[acp] + NADPH (R04534, EC 1.1.1.100). Catalysed by 3-oxoacyl-[acyl-carrier protein] reductase: Anamo_0194, Anamo_0619, Anamo_2078.
15. (3R)-3-Hydroxydecanoyl-[acyl-carrier protein] <=> trans-Dec-2-enoyl-[acp]. (3R)-3-Hydroxydecanoyl-[acyl-carrier protein] <=> trans-Dec-2-enoyl-[acp] + H2O (R04535, EC 4.2.1.59). Catalysed by 3-hydroxyacyl-[acyl-carrier-protein] dehydratase: Anamo_0313.
16. trans-Dec-2-enoyl-[acp] <=> Decanoyl-[acp]. Decanoyl-[acp] + NAD+ <=> trans-Dec-2-enoyl-[acp] + NADH + H+ (R04961, EC 1.3.1.9). Catalysed by enoyl-[acyl-carrier protein] reductase II: Anamo_0617.
17. Decanoyl-[acp] + Malonyl-[acyl-carrier protein] <=> 3-Oxododecanoyl-[acp]. Decanoyl-[acp] + Malonyl-[acyl-carrier protein] <=> 3-Oxododecanoyl-[acp] + CO2 + Acyl-carrier protein (R04963, EC 2.3.1.179). Catalysed by 3-oxoacyl-[acyl-carrier-protein] synthase II: Anamo_0621.
18. 3-Oxododecanoyl-[acp] <=> (3R)-3-Hydroxydodecanoyl-[acyl-carrier protein]. (3R)-3-Hydroxydodecanoyl-[acyl-carrier protein] + NADP+ <=> 3-Oxododecanoyl-[acp] + NADPH + H+ (R04964, EC 1.1.1.100). Catalysed by 3-oxoacyl-[acyl-carrier protein] reductase: Anamo_0194, Anamo_0619, Anamo_2078.
19. (3R)-3-Hydroxydodecanoyl-[acyl-carrier protein] <=> trans-Dodec-2-enoyl-[acp]. (3R)-3-Hydroxydodecanoyl-[acyl-carrier protein] <=> trans-Dodec-2-enoyl-[acp] + H2O (R04965, EC 4.2.1.59). Catalysed by 3-hydroxyacyl-[acyl-carrier-protein] dehydratase: Anamo_0313.
20. trans-Dodec-2-enoyl-[acp] <=> Dodecanoyl-[acyl-carrier protein]. Dodecanoyl-[acyl-carrier protein] + NAD+ <=> trans-Dodec-2-enoyl-[acp] + NADH + H+ (R04724, EC 1.3.1.9). Catalysed by enoyl-[acyl-carrier protein] reductase II: Anamo_0617.
21. Dodecanoyl-[acyl-carrier protein] + Malonyl-[acyl-carrier protein] <=> 3-Oxotetradecanoyl-[acp]. Dodecanoyl-[acyl-carrier protein] + Malonyl-[acyl-carrier protein] <=> 3-Oxotetradecanoyl-[acp] + CO2 + Acyl-carrier protein (R04726, EC 2.3.1.179). Catalysed by 3-oxoacyl-[acyl-carrier-protein] synthase II: Anamo_0621.
22. 3-Oxotetradecanoyl-[acp] <=> (3R)-3-Hydroxytetradecanoyl-[acyl-carrier protein]. (3R)-3-Hydroxytetradecanoyl-[acyl-carrier protein] + NADP+ <=> 3-Oxotetradecanoyl-[acp] + NADPH + H+ (R04566, EC 1.1.1.100). Catalysed by 3-oxoacyl-[acyl-carrier protein] reductase: Anamo_0194, Anamo_0619, Anamo_2078.
23. (3R)-3-Hydroxytetradecanoyl-[acyl-carrier protein] <=> trans-Tetradec-2-enoyl-[acp]. (3R)-3-Hydroxytetradecanoyl-[acyl-carrier protein] <=> trans-Tetradec-2-enoyl-[acp] + H2O (R04568, EC 4.2.1.59). Catalysed by 3-hydroxyacyl-[acyl-carrier-protein] dehydratase: Anamo_0313.
24. trans-Tetradec-2-enoyl-[acp] <=> Tetradecanoyl-[acp]. Tetradecanoyl-[acp] + NAD+ <=> trans-Tetradec-2-enoyl-[acp] + NADH + H+ (R04966, EC 1.3.1.9). Catalysed by enoyl-[acyl-carrier protein] reductase II: Anamo_0617.
25. Tetradecanoyl-[acp] + Malonyl-[acyl-carrier protein] <=> 3-Oxohexadecanoyl-[acp]. Tetradecanoyl-[acp] + Malonyl-[acyl-carrier protein] <=> 3-Oxohexadecanoyl-[acp] + CO2 + Acyl-carrier protein (R04968, EC 2.3.1.179). Catalysed by 3-oxoacyl-[acyl-carrier-protein] synthase II: Anamo_0621.
26. 3-Oxohexadecanoyl-[acp] <=> (3R)-3-Hydroxypalmitoyl-[acyl-carrier protein]. (3R)-3-Hydroxypalmitoyl-[acyl-carrier protein] + NADP+ <=> 3-Oxohexadecanoyl-[acp] + NADPH + H+ (R04543, EC 1.1.1.100). Catalysed by 3-oxoacyl-[acyl-carrier protein] reductase: Anamo_0194, Anamo_0619, Anamo_2078.
27. (3R)-3-Hydroxypalmitoyl-[acyl-carrier protein] <=> trans-Hexadec-2-enoyl-[acp]. (3R)-3-Hydroxypalmitoyl-[acyl-carrier protein] <=> trans-Hexadec-2-enoyl-[acp] + H2O (R04544, EC 4.2.1.59). Catalysed by 3-hydroxyacyl-[acyl-carrier-protein] dehydratase: Anamo_0313.
28. trans-Hexadec-2-enoyl-[acp] <=> Hexadecanoyl-[acp]. Hexadecanoyl-[acp] + NAD+ <=> trans-Hexadec-2-enoyl-[acp] + NADH + H+ (R04969, EC 1.3.1.9). Catalysed by enoyl-[acyl-carrier protein] reductase II: Anamo_0617.

## Reaction sequence 2
1. Pyruvate <=> (S)-2-Acetolactate. (S)-2-Acetolactate + CO2 <=> 2 Pyruvate (R00226, EC 2.2.1.6). Catalysed by acetolactate synthase I/II/III large subunit: Anamo_0152, Anamo_1291; acetolactate synthase I/III small subunit: Anamo_0148.
2. (S)-2-Acetolactate <=> 3-Hydroxy-3-methyl-2-oxobutanoic acid (R05071, EC 1.1.1.86). Catalysed by ketol-acid reductoisomerase: Anamo_0149.
3. 3-Hydroxy-3-methyl-2-oxobutanoic acid => (R)-2,3-Dihydroxy-3-methylbutanoate. (R)-2,3-Dihydroxy-3-methylbutanoate + NADP+ <=> 3-Hydroxy-3-methyl-2-oxobutanoic acid + NADPH + H+ (R04440, EC 1.1.1.86). Catalysed by ketol-acid reductoisomerase: Anamo_0149.
* Alternative to steps 2-3: (S)-2-Acetolactate => (R)-2,3-Dihydroxy-3-methylbutanoate. (R)-2,3-Dihydroxy-3-methylbutanoate + NADP+ <=> (S)-2-Acetolactate + NADPH + H+ (R04439, EC 1.1.1.86). Catalysed by ketol-acid reductoisomerase: Anamo_0149.
4. (R)-2,3-Dihydroxy-3-methylbutanoate <=> 3-Methyl-2-oxobutanoic acid. (R)-2,3-Dihydroxy-3-methylbutanoate <=> 3-Methyl-2-oxobutanoic acid + H2O (R04441, EC 4.2.1.9). Catalysed by dihydroxy-acid dehydratase: Anamo_1329, Anamo_1664, Anamo_1829.
5. 3-Methyl-2-oxobutanoic acid <=> L-Valine. L-Valine + 2-Oxoglutarate <=> 3-Methyl-2-oxobutanoic acid + L-Glutamate (R01214, EC 2.6.1.42). Catalysed by branched-chain amino acid aminotransferase: Anamo_1859.
6. New starting compound: 2-Oxobutanoate <=> (S)-2-Aceto-2-hydroxybutanoate. Pyruvate + 2-Oxobutanoate <=> (S)-2-Aceto-2-hydroxybutanoate + CO2 (R08648, EC 2.2.1.6). Catalysed by acetolactate synthase I/II/III large subunit: Anamo_0152, Anamo_1291; acetolactate synthase I/III small subunit: Anamo_0148.
7. (S)-2-Aceto-2-hydroxybutanoate <=> (R)-3-Hydroxy-3-methyl-2-oxopentanoate (R05069, EC 1.1.1.86). Catalysed by ketol-acid reductoisomerase: Anamo_0149.
8. (R)-3-Hydroxy-3-methyl-2-oxopentanoate => (R)-2,3-Dihydroxy-3-methylpentanoate. (R)-2,3-Dihydroxy-3-methylpentanoate + NADP+ <=> (R)-3-Hydroxy-3-methyl-2-oxopentanoate + NADPH + H+ (R05068, EC 1.1.1.86). Catalysed by ketol-acid reductoisomerase: Anamo_0149.
9. (R)-2,3-Dihydroxy-3-methylpentanoate <=> (S)-3-Methyl-2-oxopentanoic acid. (R)-2,3-Dihydroxy-3-methylpentanoate <=> (S)-3-Methyl-2-oxopentanoic acid + H2O (R05070, EC 4.2.1.9). Catalysed by dihydroxy-acid dehydratase: Anamo_1329, Anamo_1664, Anamo_1829.
10. (S)-3-Methyl-2-oxopentanoic acid <=> L-Isoleucine. L-Isoleucine + 2-Oxoglutarate <=> (S)-3-Methyl-2-oxopentanoic acid + L-Glutamate (R02199, EC 2.6.1.42). Catalysed by branched-chain amino acid aminotransferase: Anamo_1859.

## Reaction sequence 3
1. alpha-D-Glucose <=> alpha-D-Glucose 6-phosphate. ATP + alpha-D-Glucose <=> ADP + alpha-D-Glucose 6-phosphate (R01786, EC 2.7.1.2). Catalysed by glucokinase: Anamo_0236.
2. alpha-D-Glucose 6-phosphate <=> D-Fructose 6-phosphate (R13199, EC 5.3.1.9). Catalysed by glucose-6-phosphate isomerase: Anamo_1494.
3. D-Fructose 6-phosphate <=> D-Fructose 1,6-bisphosphate. ATP + D-Fructose 6-phosphate <=> ADP + D-Fructose 1,6-bisphosphate (R00756, EC 2.7.1.11). Catalysed by 6-phosphofructokinase 1: Anamo_0574; ATP-dependent phosphofructokinase / diphosphate-dependent phosphofructokinase: Anamo_1252.
4. D-Fructose 1,6-bisphosphate <=> Glycerone phosphate + D-Glyceraldehyde 3-phosphate (R01068, EC 4.1.2.13). Catalysed by fructose 1,6-bisphosphate aldolase/phosphatase: Anamo_2026; fructose-bisphosphate aldolase, class II: Anamo_0551.
5. Glycerone phosphate <=> D-Glyceraldehyde 3-phosphate. D-Glyceraldehyde 3-phosphate <=> Glycerone phosphate (R01015, EC 5.3.1.1). Catalysed by triosephosphate isomerase (TIM): Anamo_0863.
6. D-Glyceraldehyde 3-phosphate <=> 3-Phospho-D-glyceroyl phosphate. D-Glyceraldehyde 3-phosphate + Orthophosphate + NAD+ <=> 3-Phospho-D-glyceroyl phosphate + NADH + H+ (R01061, EC 1.2.1.12). Catalysed by glyceraldehyde 3-phosphate dehydrogenase (phosphorylating): Anamo_0865.
7. 3-Phospho-D-glyceroyl phosphate <=> 3-Phospho-D-glycerate. ATP + 3-Phospho-D-glycerate <=> ADP + 3-Phospho-D-glyceroyl phosphate (R01512, EC 2.7.2.3). Catalysed by phosphoglycerate kinase: Anamo_0864.
8. 3-Phospho-D-glycerate <=> 2-Phospho-D-glycerate. 2-Phospho-D-glycerate <=> 3-Phospho-D-glycerate (R01518, EC 5.4.2.12). Catalysed by 2,3-bisphosphoglycerate-independent phosphoglycerate mutase: Anamo_1801.
9. 2-Phospho-D-glycerate <=> Phosphoenolpyruvate. 2-Phospho-D-glycerate <=> Phosphoenolpyruvate + H2O (R00658, EC 4.2.1.11). Catalysed by enolase 1/2/3: Anamo_0435.
10. Phosphoenolpyruvate <=> Pyruvate. ATP + Pyruvate <=> ADP + Phosphoenolpyruvate (R00200, EC 2.7.1.40). Catalysed by pyruvate kinase: Anamo_0663.

## Reaction sequence 4
1. Oxaloacetate <=> Phosphoenolpyruvate. ATP + Oxaloacetate <=> ADP + Phosphoenolpyruvate + CO2 (R00341, EC 4.1.1.49). Catalysed by phosphoenolpyruvate carboxykinase (ATP): Anamo_1321.
2. Phosphoenolpyruvate <=> 2-Phospho-D-glycerate. Reaction R00658 (Anamo_0435), as in step 9 of reaction sequence 3.
3. 2-Phospho-D-glycerate <=> 3-Phospho-D-glycerate. Reaction R01518 (Anamo_1801), as in step 8 of reaction sequence 3.
4. 3-Phospho-D-glycerate <=> 3-Phospho-D-glyceroyl phosphate. Reaction R01512 (Anamo_0864), as in step 7 of reaction sequence 3.
5. 3-Phospho-D-glyceroyl phosphate <=> D-Glyceraldehyde 3-phosphate. Reaction R01061 (Anamo_0865), as in step 6 of reaction sequence 3.
6. D-Glyceraldehyde 3-phosphate <=> Glycerone phosphate. Reaction R01015 (Anamo_0863), as in step 5 of reaction sequence 3.
7. Glycerone phosphate + D-Glyceraldehyde 3-phosphate <=> D-Fructose 1,6-bisphosphate. Reaction R01068 (Anamo_2026, Anamo_0551), as in step 4 of reaction sequence 3.
8. D-Fructose 1,6-bisphosphate <=> D-Fructose 6-phosphate. D-Fructose 1,6-bisphosphate + H2O <=> D-Fructose 6-phosphate + Orthophosphate (R00762, EC 3.1.3.11). Catalysed by fructose 1,6-bisphosphate aldolase/phosphatase: Anamo_2026; fructose-1,6-bisphosphatase II: Anamo_0646.

## Reaction sequence 5
1. D-Fructose 6-phosphate <=> D-Glucosamine 6-phosphate. L-Glutamine + D-Fructose 6-phosphate <=> L-Glutamate + D-Glucosamine 6-phosphate (R00768, EC 2.6.1.16). Catalysed by glutamine---fructose-6-phosphate transaminase (isomerizing): Anamo_1042.
2. D-Glucosamine 6-phosphate <=> alpha-D-Glucosamine 1-phosphate. alpha-D-Glucosamine 1-phosphate <=> D-Glucosamine 6-phosphate (R02060, EC 5.4.2.10). Catalysed by phosphoglucosamine mutase: Anamo_0669.
3. alpha-D-Glucosamine 1-phosphate <=> N-Acetyl-alpha-D-glucosamine 1-phosphate. Acetyl-CoA + alpha-D-Glucosamine 1-phosphate <=> CoA + N-Acetyl-alpha-D-glucosamine 1-phosphate (R05332, EC 2.3.1.157). Catalysed by bifunctional UDP-N-acetylglucosamine pyrophosphorylase / glucosamine-1-phosphate N-acetyltransferase: Anamo_0674.
4. N-Acetyl-alpha-D-glucosamine 1-phosphate <=> UDP-N-acetyl-alpha-D-glucosamine. UTP + N-Acetyl-alpha-D-glucosamine 1-phosphate <=> Diphosphate + UDP-N-acetyl-alpha-D-glucosamine (R00416, EC 2.7.7.23). Catalysed by bifunctional UDP-N-acetylglucosamine pyrophosphorylase / glucosamine-1-phosphate N-acetyltransferase: Anamo_0674.
5. UDP-N-acetyl-alpha-D-glucosamine <=> UDP-N-acetyl-3-(1-carboxyvinyl)-D-glucosamine. Phosphoenolpyruvate + UDP-N-acetyl-alpha-D-glucosamine <=> UDP-N-acetyl-3-(1-carboxyvinyl)-D-glucosamine + Orthophosphate (R00660, EC 2.5.1.7). Catalysed by UDP-N-acetylglucosamine 1-carboxyvinyltransferase: Anamo_0761.
6. UDP-N-acetyl-3-(1-carboxyvinyl)-D-glucosamine <=> UDP-N-acetylmuramate. UDP-N-acetylmuramate + NAD+ <=> UDP-N-acetyl-3-(1-carboxyvinyl)-D-glucosamine + NADH + H+ (R03191, EC 1.3.1.98). Catalysed by UDP-N-acetylmuramate dehydrogenase: Anamo_0022. Alternatively: UDP-N-acetylmuramate + NADP+ <=> UDP-N-acetyl-3-(1-carboxyvinyl)-D-glucosamine + NADPH + H+ (R03192, EC 1.3.1.98). Catalysed by UDP-N-acetylmuramate dehydrogenase: Anamo_0022.

## Reaction sequence 6
1. L-Aspartate <=> 4-Phospho-L-aspartate. ATP + L-Aspartate <=> ADP + 4-Phospho-L-aspartate (R00480, EC 2.7.2.4). Catalysed by aspartate kinase: Anamo_0415, Anamo_0978.
2. 4-Phospho-L-aspartate <=> L-Aspartate 4-semialdehyde. L-Aspartate 4-semialdehyde + Orthophosphate + NADP+ <=> 4-Phospho-L-aspartate + NADPH + H+ (R02291, EC 1.2.1.11). Catalysed by aspartate-semialdehyde dehydrogenase: Anamo_0416.
3. L-Aspartate 4-semialdehyde <=> L-Homoserine. L-Homoserine + NAD+ <=> L-Aspartate 4-semialdehyde + NADH + H+ (R01773, EC 1.1.1.3). Catalysed by homoserine dehydrogenase: Anamo_0083, Anamo_1722, Anamo_1839. Alternatively: L-Homoserine + NADP+ <=> L-Aspartate 4-semialdehyde + NADPH + H+ (R01775, EC 1.1.1.3). Catalysed by homoserine dehydrogenase: Anamo_0083, Anamo_1722, Anamo_1839.
4. L-Homoserine <=> O-Phospho-L-homoserine. ATP + L-Homoserine <=> ADP + O-Phospho-L-homoserine (R01771, EC 2.7.1.39). Catalysed by homoserine kinase: Anamo_0414.
5. O-Phospho-L-homoserine <=> L-Threonine. O-Phospho-L-homoserine + H2O <=> L-Threonine + Orthophosphate (R01466, EC 4.2.3.1). Catalysed by threonine synthase: Anamo_0413, Anamo_1362.

## Reaction sequence 7
1. L-2-Aminoadipate <=> LysW-gamma-L-alpha-aminoadipate. L-2-Aminoadipate + alpha-Aminoadipate carrier protein LysW + ATP <=> LysW-gamma-L-alpha-aminoadipate + ADP + Orthophosphate (R09775, EC 6.3.2.43). Catalysed by [lysine-biosynthesis-protein LysW]---L-2-aminoadipate ligase: Anamo_0990.
2. LysW-gamma-L-alpha-aminoadipate <=> LysW-gamma-L-alpha-aminoadipyl 6-phosphate. LysW-gamma-L-alpha-aminoadipate + ATP <=> LysW-gamma-L-alpha-aminoadipyl 6-phosphate + ADP (R09776, EC 2.7.2.17). Catalysed by [amino group carrier protein]-L-2-aminoadipate/L-glutamate 6-kinase: Anamo_0988.
3. LysW-gamma-L-alpha-aminoadipyl 6-phosphate <=> LysW-gamma-L-alpha-aminoadipate 6-semialdehyde. LysW-gamma-L-alpha-aminoadipyl 6-phosphate + NADPH + H+ <=> LysW-gamma-L-alpha-aminoadipate 6-semialdehyde + NADP+ + Orthophosphate (R09777, EC 1.2.1.103). Catalysed by [amino group carrier protein]-6-phospho-L-2-aminoadipate/5-phospho-L-glutamate reductase: Anamo_0989.
4. LysW-gamma-L-alpha-aminoadipate 6-semialdehyde <=> LysW-gamma-L-lysine. LysW-gamma-L-alpha-aminoadipate 6-semialdehyde + L-Glutamate <=> LysW-gamma-L-lysine + 2-Oxoglutarate (R09778, EC 2.6.1.118). Catalysed by [amino-group carrier protein]-gamma-(L-lysyl/L-ornithyl)-L-glutamate aminotransferase: Anamo_0987.
5. LysW-gamma-L-lysine <=> L-Lysine. LysW-gamma-L-lysine + H2O <=> L-Lysine + alpha-Aminoadipate carrier protein LysW (R09779, EC 3.5.1.130). Catalysed by [amino group carrier protein]-lysine/ornithine hydrolase: Anamo_0986.

## Reaction sequence 8
1. Pantothenate <=> D-4'-Phosphopantothenate. ATP + Pantothenate <=> ADP + D-4'-Phosphopantothenate (R03018, EC 2.7.1.33). Catalysed by type III pantothenate kinase: Anamo_1506.
2. D-4'-Phosphopantothenate <=> (R)-4'-Phosphopantothenoyl-L-cysteine. CTP + D-4'-Phosphopantothenate + L-Cysteine <=> CMP + Diphosphate + (R)-4'-Phosphopantothenoyl-L-cysteine (R04231, EC 6.3.2.5). Catalysed by phosphopantothenoylcysteine decarboxylase / phosphopantothenate---cysteine ligase: Anamo_0952.
3. (R)-4'-Phosphopantothenoyl-L-cysteine <=> Pantetheine 4'-phosphate. (R)-4'-Phosphopantothenoyl-L-cysteine <=> Pantetheine 4'-phosphate + CO2 (R03269, EC 4.1.1.36). Catalysed by phosphopantothenoylcysteine decarboxylase / phosphopantothenate---cysteine ligase: Anamo_0952.
4. Pantetheine 4'-phosphate <=> Dephospho-CoA. ATP + Pantetheine 4'-phosphate <=> Diphosphate + Dephospho-CoA (R03035, EC 2.7.7.3). Catalysed by pantetheine-phosphate adenylyltransferase: Anamo_0608.
5. Dephospho-CoA <=> CoA. ATP + Dephospho-CoA <=> ADP + CoA (R00130, EC 2.7.1.24). Catalysed by dephospho-CoA kinase: Anamo_1411.

## Reaction sequence 9
1. L-Arginine <=> Agmatine. L-Arginine <=> Agmatine + CO2 (R00566, EC 4.1.1.19). Catalysed by arginine decarboxylase: Anamo_0692.
2. Agmatine <=> Putrescine. Agmatine + H2O <=> Putrescine + Urea (R01157, EC 3.5.3.11). Catalysed by agmatinase: Anamo_0694.
3. New starting compound: S-Adenosyl-L-methionine <=> S-Adenosylmethioninamine. S-Adenosyl-L-methionine + H+ <=> S-Adenosylmethioninamine + CO2 (R00178, EC 4.1.1.50). Catalysed by S-adenosylmethionine decarboxylase: Anamo_0543, Anamo_0695.
4. S-Adenosylmethioninamine + Putrescine <=> Spermidine. S-Adenosylmethioninamine + Putrescine <=> 5'-Methylthioadenosine + Spermidine (R01920, EC 2.5.1.16). Catalysed by spermidine synthase: Anamo_0693.

## Reaction sequence 10
1. D-Ribulose 5-phosphate <=> D-Arabinose 5-phosphate. D-Arabinose 5-phosphate <=> D-Ribulose 5-phosphate (R01530, EC 5.3.1.13). Catalysed by arabinose-5-phosphate isomerase: Anamo_0325.
2. D-Arabinose 5-phosphate <=> 3-Deoxy-D-manno-octulosonate 8-phosphate. 3-Deoxy-D-manno-octulosonate 8-phosphate + Orthophosphate <=> Phosphoenolpyruvate + D-Arabinose 5-phosphate + H2O (R03254, EC 2.5.1.55). Catalysed by 2-dehydro-3-deoxyphosphooctonate aldolase (KDO 8-P synthase): Anamo_0324.
3. 3-Deoxy-D-manno-octulosonate 8-phosphate <=> 3-Deoxy-D-manno-octulosonate. 3-Deoxy-D-manno-octulosonate 8-phosphate + H2O <=> 3-Deoxy-D-manno-octulosonate + Orthophosphate (R03350, EC 3.1.3.45). Catalysed by 3-deoxy-D-manno-octulosonate 8-phosphate phosphatase (KDO 8-P phosphatase): Anamo_0315.
4. 3-Deoxy-D-manno-octulosonate <=> CMP-3-deoxy-D-manno-octulosonate. CTP + 3-Deoxy-D-manno-octulosonate <=> Diphosphate + CMP-3-deoxy-D-manno-octulosonate (R03351, EC 2.7.7.38). Catalysed by 3-deoxy-manno-octulosonate cytidylyltransferase (CMP-KDO synthetase): Anamo_0323.

## Reaction sequence 11
1. Tetrahydrofolate <=> 5,10-Methylenetetrahydrofolate. 5,10-Methylenetetrahydrofolate + Glycine + H2O <=> Tetrahydrofolate + L-Serine (R00945, EC 2.1.2.1). Catalysed by glycine hydroxymethyltransferase: Anamo_1061, Anamo_1366.
2. 5,10-Methylenetetrahydrofolate <=> 5,10-Methenyltetrahydrofolate. 5,10-Methylenetetrahydrofolate + NADP+ <=> 5,10-Methenyltetrahydrofolate + NADPH (R01220, EC 1.5.1.5). Catalysed by methylenetetrahydrofolate/methylenetetrahydromethanopterin dehydrogenase (NADP+): Anamo_1147.
3. 5,10-Methenyltetrahydrofolate <=> 10-Formyltetrahydrofolate. 5,10-Methenyltetrahydrofolate + H2O <=> 10-Formyltetrahydrofolate + H+ (R01655, EC 3.5.4.9). Catalysed by methenyltetrahydrofolate cyclohydrolase: Anamo_0714.
4. 10-Formyltetrahydrofolate <=> Tetrahydrofolate. Tetrahydrofolate + Formate + ATP <=> ADP + Orthophosphate + 10-Formyltetrahydrofolate (R00943, EC 6.3.4.3). Catalysed by formate--tetrahydrofolate ligase: Anamo_0647.

## Reaction sequence 12 (genes listed for only part of it)
1. L-Histidine <=> Urocanate. L-Histidine <=> Urocanate + Ammonia (R01168, EC 4.3.1.3). Catalysed by histidine ammonia-lyase: Anamo_0711, Anamo_1432.
2. Urocanate <=> 4-Imidazolone-5-propanoate. 4-Imidazolone-5-propanoate <=> Urocanate + H2O (R02914, EC 4.2.1.49). Catalysed by urocanate hydratase: Anamo_1277.
3. 4-Imidazolone-5-propanoate <=> N-Formimino-L-glutamate. 4-Imidazolone-5-propanoate + H2O <=> N-Formimino-L-glutamate (R02288, EC 3.5.2.7). Catalysed by imidazolonepropionase: Anamo_0713.
4. N-Formimino-L-glutamate <=> N-Formyl-L-glutamate. Reaction R02286. No gene is listed for this step.
5. N-Formyl-L-glutamate <=> L-Glutamate. Reaction R00525. No gene is listed for this step.
* Alternative to steps 4-5: N-Formimino-L-glutamate <=> L-Glutamate. 5-Formiminotetrahydrofolate + L-Glutamate <=> Tetrahydrofolate + N-Formimino-L-glutamate (R02287, EC 2.1.2.5). Catalysed by glutamate formiminotransferase / 5-formyltetrahydrofolate cyclo-ligase: Anamo_0712.

## Reaction sequence 13
1. Glycine + Lipoylprotein <=> [Protein]-S8-aminomethyldihydrolipoyllysine + CO2 (R03425, EC 1.4.4.2). Catalysed by glycine cleavage system P protein (glycine dehydrogenase) subunit 1: Anamo_0134, Anamo_1488, Anamo_1901; glycine cleavage system P protein (glycine dehydrogenase) subunit 2: Anamo_0135, Anamo_1487, Anamo_1900.
2. [Protein]-S8-aminomethyldihydrolipoyllysine + Tetrahydrofolate <=> Dihydrolipoylprotein + 5,10-Methylenetetrahydrofolate + Ammonia (R04125, EC 2.1.2.10). Catalysed by glycine cleavage system T protein (aminomethyltransferase): Anamo_1903.
3. Dihydrolipoylprotein <=> Lipoylprotein. Dihydrolipoylprotein + NAD+ <=> Lipoylprotein + NADH + H+ (R03815, EC 1.8.1.4). Catalysed by dihydrolipoyl dehydrogenase: Anamo_1266, Anamo_1899.
4. From the substrate of step 2: Glycine + Tetrahydrofolate <=> Ammonia + 5,10-Methylenetetrahydrofolate. Glycine + Tetrahydrofolate + NAD+ <=> 5,10-Methylenetetrahydrofolate + Ammonia + CO2 + NADH + H+ (R01221, EC 1.4.1.27). Catalysed by glycine cleavage system P protein (glycine dehydrogenase) subunit 1: Anamo_0134, Anamo_1488, Anamo_1901; glycine cleavage system P protein (glycine dehydrogenase) subunit 2: Anamo_0135, Anamo_1487, Anamo_1900; dihydrolipoyl dehydrogenase: Anamo_1266, Anamo_1899; glycine cleavage system T protein (aminomethyltransferase): Anamo_1903; glycine cleavage system H protein: Anamo_1902.

## Reaction sequence 14
1. 3-Methyl-2-oxobutanoic acid + Acetyl-CoA <=> alpha-Isopropylmalate. alpha-Isopropylmalate + CoA <=> Acetyl-CoA + 3-Methyl-2-oxobutanoic acid + H2O (R01213, EC 2.3.3.13). Catalysed by 2-isopropylmalate synthase: Anamo_0150.
2. alpha-Isopropylmalate => (2R,3S)-3-Isopropylmalate. alpha-Isopropylmalate <=> 2-Isopropylmaleate + H2O (R03968, EC 4.2.1.33). Catalysed by 3-isopropylmalate/(R)-2-methylmalate dehydratase large subunit: Anamo_1303, Anamo_1378, Anamo_1757; 3-isopropylmalate/(R)-2-methylmalate dehydratase small subunit: Anamo_1302, Anamo_1377, Anamo_1756. Then: (2R,3S)-3-Isopropylmalate <=> 2-Isopropylmaleate + H2O (R04001, EC 4.2.1.33). Catalysed by 3-isopropylmalate/(R)-2-methylmalate dehydratase large subunit: Anamo_1303, Anamo_1378, Anamo_1757; 3-isopropylmalate/(R)-2-methylmalate dehydratase small subunit: Anamo_1302, Anamo_1377, Anamo_1756.
3. (2R,3S)-3-Isopropylmalate <=> 4-Methyl-2-oxopentanoate. (2R,3S)-3-Isopropylmalate + NAD+ <=> (2S)-2-Isopropyl-3-oxosuccinate + NADH + H+ (R04426, EC 1.1.1.85). Catalysed by 3-isopropylmalate dehydrogenase: Anamo_0151. Then: 4-Methyl-2-oxopentanoate + CO2 <=> (2S)-2-Isopropyl-3-oxosuccinate (R01652). Non-enzymatic.

## Reaction sequence 15 (genes listed for only part of it)
1. Pyruvate + Thiamin diphosphate => 2-(alpha-Hydroxyethyl)thiamine diphosphate. Pyruvate + Thiamin diphosphate <=> 2-(alpha-Hydroxyethyl)thiamine diphosphate + CO2 (R00014, EC 2.2.1.6). Catalysed by acetolactate synthase I/II/III large subunit: Anamo_0152, Anamo_1291; acetolactate synthase I/III small subunit: Anamo_0148.
2. 2-(alpha-Hydroxyethyl)thiamine diphosphate + Enzyme N6-(lipoyl)lysine => [Dihydrolipoyllysine-residue acetyltransferase] S-acetyldihydrolipoyllysine + Thiamin diphosphate. Reaction R03270. No gene is listed for this step.
3. [Dihydrolipoyllysine-residue acetyltransferase] S-acetyldihydrolipoyllysine => Acetyl-CoA + Enzyme N6-(dihydrolipoyl)lysine. Acetyl-CoA + Enzyme N6-(dihydrolipoyl)lysine <=> CoA + [Dihydrolipoyllysine-residue acetyltransferase] S-acetyldihydrolipoyllysine (R02569, EC 2.3.1.12). Catalysed by pyruvate dehydrogenase E2 component (dihydrolipoyllysine-residue acetyltransferase): Anamo_1259.
* Alternative to steps 1-3: Pyruvate <=> Acetyl-CoA. Pyruvate + CoA + NAD+ <=> Acetyl-CoA + CO2 + NADH + H+ (R00209, EC 1.2.1.104). Catalysed by dihydrolipoyl dehydrogenase: Anamo_1266, Anamo_1899; pyruvate dehydrogenase E2 component (dihydrolipoyllysine-residue acetyltransferase): Anamo_1259. Alternatively: 2 Reduced ferredoxin + Acetyl-CoA + CO2 + 2 H+ <=> 2 Oxidized ferredoxin + Pyruvate + CoA (R01196, EC 1.2.7.1, 1.2.7.11). Catalysed by 2-oxoglutarate/2-oxoacid ferredoxin oxidoreductase subunit alpha: Anamo_0228, Anamo_0721, Anamo_0788; 2-oxoglutarate/2-oxoacid ferredoxin oxidoreductase subunit beta: Anamo_0229, Anamo_0722, Anamo_0789; pyruvate-ferredoxin/flavodoxin oxidoreductase: Anamo_1752. Alternatively: Pyruvate + CoA + Oxidized flavodoxin <=> Acetyl-CoA + CO2 + Reduced flavodoxin (R10866, EC 1.2.8.1). Catalysed by pyruvate-ferredoxin/flavodoxin oxidoreductase: Anamo_1752.
4. Enzyme N6-(dihydrolipoyl)lysine <=> Enzyme N6-(lipoyl)lysine. Enzyme N6-(dihydrolipoyl)lysine + NAD+ <=> Enzyme N6-(lipoyl)lysine + NADH + H+ (R07618, EC 1.8.1.4). Catalysed by dihydrolipoyl dehydrogenase: Anamo_1266, Anamo_1899.

## Reaction sequence 16
1. D-Glucose 1-phosphate <=> dTDP-glucose. dTTP + D-Glucose 1-phosphate <=> Diphosphate + dTDP-glucose (R02328, EC 2.7.7.24). Catalysed by glucose-1-phosphate thymidylyltransferase: Anamo_1229.
2. dTDP-glucose <=> dTDP-4-oxo-6-deoxy-D-glucose. dTDP-glucose <=> dTDP-4-oxo-6-deoxy-D-glucose + H2O (R06513, EC 4.2.1.46). Catalysed by dTDP-glucose 4,6-dehydratase: Anamo_1231.
3. dTDP-4-oxo-6-deoxy-D-glucose <=> dTDP-4-dehydro-beta-L-rhamnose (R06514, EC 5.1.3.13). Catalysed by dTDP-4-dehydrorhamnose 3,5-epimerase: Anamo_1228.
4. dTDP-4-dehydro-beta-L-rhamnose <=> dTDP-L-rhamnose. dTDP-L-rhamnose + NADP+ <=> dTDP-4-dehydro-beta-L-rhamnose + NADPH + H+ (R02777, EC 1.1.1.133). Catalysed by dTDP-4-dehydrorhamnose reductase: Anamo_1232.

## Reaction sequence 17 (genes listed for only part of it)
1. D-Glucose 1-phosphate <=> UDP-glucose. UTP + D-Glucose 1-phosphate <=> Diphosphate + UDP-glucose (R00289, EC 2.7.7.9). Catalysed by UTP--glucose-1-phosphate uridylyltransferase: Anamo_0670.
2. UDP-glucose <=> Amylose. Reaction R00292. No gene is listed for this step.
3. From the substrate of step 1: D-Glucose 1-phosphate <=> ADP-glucose. ATP + D-Glucose 1-phosphate <=> Diphosphate + ADP-glucose (R00948, EC 2.7.7.27). Catalysed by glucose-1-phosphate adenylyltransferase: Anamo_1689.
4. ADP-glucose <=> Amylose. ADP-glucose + Amylose <=> ADP + Amylose (R02421, EC 2.4.1.21). Catalysed by starch synthase: Anamo_1688.
5. Amylose <=> Starch (R02110, EC 2.4.1.18). Catalysed by 1,4-alpha-glucan branching enzyme: Anamo_0336.

## Reaction sequence 18
1. Octanoyl-[acp] <=> [Lipoyl-carrier protein E2]-N6-octanoyl-L-lysine. Octanoyl-[acp] + Lipoyl-carrier protein E2 <=> [Lipoyl-carrier protein E2]-N6-octanoyl-L-lysine + Acyl-carrier protein (R12427, EC 2.3.1.181). Catalysed by lipoyl(octanoyl) transferase: Anamo_1258.
2. [Lipoyl-carrier protein E2]-N6-octanoyl-L-lysine <=> Enzyme N6-(dihydrolipoyl)lysine. [Lipoyl-carrier protein E2]-N6-octanoyl-L-lysine + [Fe-S] cluster scaffold protein carrying a [4Fe-4S]2+ cluster + 2 S-Adenosyl-L-methionine + 2 Reduced [2Fe-2S] ferredoxin + 8 H+ <=> Enzyme N6-(dihydrolipoyl)lysine + [Fe-S] cluster scaffold protein + 2 Hydrogen sulfide + 4 Fe2+ + 2 L-Methionine + 2 5'-Deoxyadenosine + 2 Oxidized [2Fe-2S] ferredoxin (R12423, EC 2.8.1.8). Catalysed by lipoyl synthase: Anamo_1265.
3. From the substrate of step 1: Octanoyl-[acp] <=> [Glycine cleavage system H]-N6-octanoyl-L-lysine. Octanoyl-[acp] + Glycine cleavage system H <=> [Glycine cleavage system H]-N6-octanoyl-L-lysine + Acyl-carrier protein (R12428, EC 2.3.1.181). Catalysed by lipoyl(octanoyl) transferase: Anamo_1258.
4. [Glycine cleavage system H]-N6-octanoyl-L-lysine <=> Dihydrolipoylprotein. [Glycine cleavage system H]-N6-octanoyl-L-lysine + [Fe-S] cluster scaffold protein carrying a [4Fe-4S]2+ cluster + 2 S-Adenosyl-L-methionine + 2 Reduced [2Fe-2S] ferredoxin + 8 H+ <=> Dihydrolipoylprotein + [Fe-S] cluster scaffold protein + 2 Hydrogen sulfide + 4 Fe2+ + 2 L-Methionine + 2 5'-Deoxyadenosine + 2 Oxidized [2Fe-2S] ferredoxin (R12424, EC 2.8.1.8). Catalysed by lipoyl synthase: Anamo_1265.

## Reaction sequence 19
1. 5-(2-Hydroxyethyl)-4-methylthiazole <=> 4-Methyl-5-(2-phosphooxyethyl)thiazole. ATP + 5-(2-Hydroxyethyl)-4-methylthiazole <=> ADP + 4-Methyl-5-(2-phosphooxyethyl)thiazole (R04448, EC 2.7.1.50). Catalysed by hydroxyethylthiazole kinase: Anamo_1644.

Name of this pathway: Metabolic pathways - Acetomicrobium mobile
KEGG pathway amo01100
Class: Pathway map
